One subsystem of Lactobacillus_SEED_model (SizheQiu/LbPtEPS), a genome-scale metabolic model of an organism or community that the file does not name: 3 reactions and 5 genes.
The model file names no subsystems; reactions are grouped by the subsystem or pathway that their identifiers have in BiGG, VMH, KEGG or MetaCyc, so a group may be only a fragment of its pathway.

1. 4-hydroxy-5-phenyltetrahydro-1,3-oxazin-2-one:NAD+ oxidoreductase, EC 1.1.1.1
   NAD + 4-Hydroxy-5-phenyltetrahydro-1,3-oxazin-2-one <=> NADH + H+ + 5-Phenyl-1,3-oxazinane-2,4-dione  (cytosol_0)
   Genes: 1_2411 or 1_2565 or 1_282 or 1_3110 or 1_1426

2. alcophosphamide:NAD+ oxidoreductase, EC 1.1.1.1
   NADH + H+ + Aldophosphamide <=> NAD + Alcophosphamide  (cytosol_0)
   Genes: 1_1426 or 1_2565 or 1_2411 or 1_3110 or 1_282

3. 2-phenyl-1,3-propanediol monocarbamate:NAD+ oxidoreductase, EC 1.1.1.1
   NAD + 2-Phenyl-1,3-propanediol monocarbamate <=> NADH + H+ + 3-Carbamoyl-2-phenylpropionaldehyde  (cytosol_0)
   Genes: 1_1426 or 1_2565 or 1_2411 or 1_3110 or 1_282

Genes: 1_2411, 1_2565, 1_282, 1_3110, 1_1426

Subsystem: Drug metabolism - cytochrome P450